# Microbial metabolism in diverse environments - Ralstonia nicotianae (part 3 of 3)
KEGG pathway rnc01120
Organism: Ralstonia nicotianae (Prokaryotes > Bacteria > Betaproteobacteria > Ralstonia)
Derived from the reference map by orthology, which does not show that the pathway is active here.

Further reactions
  4-Carboxy-4-hydroxy-2-oxoadipate <=> Pyruvate + Oxaloacetate. 4-Carboxy-4-hydroxy-2-oxoadipate <=> Oxaloacetate + Pyruvate (R00350, EC 4.1.3.17). Catalysed by 4-hydroxy-4-methyl-2-oxoglutarate aldolase: GO999_20185.
  O-Phospho-L-serine <=> L-Serine. O-Phospho-L-serine + H2O <=> L-Serine + Orthophosphate (R00582, EC 3.1.3.3). Catalysed by phosphoserine phosphatase: serB (GO999_08065).
  (R)-Lactate <=> Pyruvate. (R)-Lactate + NAD+ <=> Pyruvate + NADH + H+ (R00704, EC 1.1.1.28). Catalysed by D-lactate dehydrogenase: GO999_01235.
  Ethanol <=> Acetaldehyde. Ethanol + NADP+ <=> Acetaldehyde + NADPH + H+ (R00746, EC 1.1.1.2). Catalysed by alcohol dehydrogenase (NADP+): GO999_13440, GO999_19660, GO999_19710.
  Ethanol <=> Acetaldehyde. Ethanol + NAD+ <=> Acetaldehyde + NADH + H+ (R00754, EC 1.1.1.1). Catalysed by S-(hydroxymethyl)glutathione dehydrogenase / alcohol dehydrogenase: GO999_13605; alcohol dehydrogenase, propanol-preferring: adhP (GO999_01240), GO999_07305.
  D-Fructose 1-phosphate <=> Glycerone phosphate. D-Fructose 1-phosphate <=> Glycerone phosphate + D-Glyceraldehyde (R02568, EC 4.1.2.13). Catalysed by fructose-bisphosphate aldolase, class II: GO999_13755.
  alpha-D-Glucose <=> beta-D-Glucose (R01602, EC 5.1.3.3). Catalysed by aldose 1-epimerase: GO999_03180, GO999_11055.
  D-Glucono-1,5-lactone <=> D-Gluconic acid. D-Glucono-1,5-lactone + H2O <=> D-Gluconic acid (R01519, EC 3.1.1.17). Catalysed by gluconolactonase: GO999_18150.
  beta-D-Glucose <=> beta-D-Glucose 6-phosphate. ATP + beta-D-Glucose <=> ADP + beta-D-Glucose 6-phosphate (R01600, EC 2.7.1.2). Catalysed by glucokinase: GO999_21645.
  alpha-D-Glucose <=> alpha-D-Glucose 6-phosphate. ATP + alpha-D-Glucose <=> ADP + alpha-D-Glucose 6-phosphate (R01786, EC 2.7.1.2). Catalysed by glucokinase: GO999_21645.
  D-Glucose 1-phosphate <=> alpha-D-Glucose 6-phosphate (R00959, EC 5.4.2.2). Catalysed by phosphomannomutase / phosphoglucomutase: GO999_13130.
  Butanal <=> Butanoyl-CoA. Butanal + CoA + NAD+ <=> Butanoyl-CoA + NADH + H+ (R01172, EC 1.2.1.10). Catalysed by acetaldehyde dehydrogenase: GO999_18500.
  Butanoyl-CoA <=> Crotonoyl-CoA. Butanoyl-CoA + FAD <=> FADH2 + Crotonoyl-CoA (R01175, EC 1.3.8.1). Catalysed by butyryl-CoA dehydrogenase: GO999_15395.
  myo-Inositol <=> 2,4,6/3,5-Pentahydroxycyclohexanone. myo-Inositol + NAD+ <=> 2,4,6/3,5-Pentahydroxycyclohexanone + NADH + H+ (R01183, EC 1.1.1.18). Catalysed by myo-inositol 2-dehydrogenase / D-chiro-inositol 1-dehydrogenase: GO999_10185.
  2,4,6/3,5-Pentahydroxycyclohexanone <=> 3D-3,5/4-Trihydroxycyclohexane-1,2-dione. 2,4,6/3,5-Pentahydroxycyclohexanone <=> 3D-3,5/4-Trihydroxycyclohexane-1,2-dione + H2O (R02782, EC 4.2.1.44). Catalysed by inosose dehydratase: GO999_10180, iolE (GO999_10225).
  3D-3,5/4-Trihydroxycyclohexane-1,2-dione <=> 5-Deoxy-D-glucuronate. 3D-3,5/4-Trihydroxycyclohexane-1,2-dione + H2O <=> 5-Deoxy-D-glucuronate (R08603, EC 3.7.1.22). Catalysed by 3D-(3,5/4)-trihydroxycyclohexane-1,2-dione acylhydrolase (decyclizing): iolD (GO999_10220).
  5-Deoxy-D-glucuronate <=> 2-Deoxy-5-keto-D-gluconic acid (R08503, EC 5.3.1.30). Catalysed by 5-deoxy-glucuronate isomerase: iolB (GO999_10230).
  2-Deoxy-5-keto-D-gluconic acid <=> 2-Deoxy-5-keto-D-gluconic acid 6-phosphate. 2-Deoxy-5-keto-D-gluconic acid + ATP <=> 2-Deoxy-5-keto-D-gluconic acid 6-phosphate + ADP (R05661, EC 2.7.1.92). Catalysed by 5-dehydro-2-deoxygluconokinase: iolC (GO999_10215).
  Benzoyl phosphate <=> Benzoate. Benzoyl phosphate + H2O <=> Benzoate + Orthophosphate (R01421, EC 3.6.1.7). Catalysed by acylphosphatase: GO999_00400, GO999_15695.
  Cholesterol <=> Cholest-4-en-3-one. Cholesterol + Oxygen <=> Cholest-4-en-3-one + Hydrogen peroxide (R01459, EC 1.1.3.6). Catalysed by cholesterol oxidase: GO999_19890, GO999_22385.
  Pyridoxamine <=> Pyridoxal. Pyridoxamine + H2O + Oxygen <=> Pyridoxal + Ammonia + Hydrogen peroxide (R01710, EC 1.4.3.5). Catalysed by pyridoxamine 5'-phosphate oxidase: GO999_12730, pdxH (GO999_17475).
  Pyridoxine <=> Pyridoxal. Pyridoxine + Oxygen <=> Pyridoxal + Hydrogen peroxide (R01711, EC 1.4.3.5). Catalysed by pyridoxamine 5'-phosphate oxidase: GO999_12730, pdxH.
  L-Homoserine <=> O-Phospho-L-homoserine. ATP + L-Homoserine <=> ADP + O-Phospho-L-homoserine (R01771, EC 2.7.1.39). Catalysed by homoserine kinase type II: GO999_05700.
  O-Phospho-L-homoserine <=> L-Threonine. O-Phospho-L-homoserine + H2O <=> L-Threonine + Orthophosphate (R01466, EC 4.2.3.1). Catalysed by threonine synthase: GO999_09765.
  L-Threonine <=> Glycine. L-Threonine <=> Glycine + Acetaldehyde (R00751, EC 4.1.2.48). Catalysed by threonine aldolase: GO999_12530, GO999_19610.
  L-Homoserine <=> L-Aspartate 4-semialdehyde. L-Homoserine + NAD+ <=> L-Aspartate 4-semialdehyde + NADH + H+ (R01773, EC 1.1.1.3). Catalysed by homoserine dehydrogenase: GO999_09770.
  L-Homoserine <=> L-Aspartate 4-semialdehyde. L-Homoserine + NADP+ <=> L-Aspartate 4-semialdehyde + NADPH + H+ (R01775, EC 1.1.1.3). Catalysed by homoserine dehydrogenase: GO999_09770.
  L-Homoserine <=> O-Succinyl-L-homoserine. Succinyl-CoA + L-Homoserine <=> CoA + O-Succinyl-L-homoserine (R01777, EC 2.3.1.46). Catalysed by homoserine O-acetyltransferase/O-succinyltransferase: GO999_16570.
  Pectin <=> Pectate. Pectin + n H2O <=> n Methanol + Pectate (R02362, EC 3.1.1.11). Catalysed by pectinesterase: GO999_22790.
  Pectate <=> Digalacturonate. Pectate + H2O <=> Digalacturonate + Pectate (R02360, EC 3.2.1.15). Catalysed by polygalacturonase: GO999_18430.
  (4R,7R)-4-Isopropenyl-7-methyl-2-oxo-oxepanone <=> (3R)-6-Hydroxy-3-isopropenyl-heptanoate. (4R,7R)-4-Isopropenyl-7-methyl-2-oxo-oxepanone + H2O <=> (3R)-6-Hydroxy-3-isopropenyl-heptanoate (R06390, EC 3.1.1.83). Catalysed by epsilon-lactone hydrolase: GO999_14470.
  epsilon-Caprolactone <=> 6-Hydroxyhexanoic acid. epsilon-Caprolactone + H2O <=> 6-Hydroxyhexanoic acid (R03751, EC 3.1.1.17, 3.1.1.83). Catalysed by gluconolactonase: GO999_18150; epsilon-lactone hydrolase: GO999_14470.
  N-Succinyl-LL-2,6-diaminoheptanedioate <=> LL-2,6-Diaminoheptanedioate. N-Succinyl-LL-2,6-diaminoheptanedioate + H2O <=> Succinate + LL-2,6-Diaminoheptanedioate (R02734, EC 3.5.1.18). Catalysed by succinyl-diaminopimelate desuccinylase: dapE (GO999_09410).
  LL-2,6-Diaminoheptanedioate <=> meso-2,6-Diaminoheptanedioate (R02735, EC 5.1.1.7). Catalysed by diaminopimelate epimerase: dapF (GO999_15995).
  meso-2,6-Diaminoheptanedioate <=> L-Lysine. meso-2,6-Diaminoheptanedioate <=> L-Lysine + CO2 (R00451, EC 4.1.1.20). Catalysed by diaminopimelate decarboxylase: lysA (GO999_02020).
  4-Hydroxy-3-methoxy-benzaldehyde <=> Vanillate. 4-Hydroxy-3-methoxy-benzaldehyde + NAD+ + H2O <=> Vanillate + NADH + H+ (R05699, EC 1.2.1.67). Catalysed by vanillin dehydrogenase: GO999_23140.
  Vanillate <=> 3,4-Dihydroxybenzoate. Vanillate + Oxygen + NADH + H+ <=> 3,4-Dihydroxybenzoate + NAD+ + H2O + Formaldehyde (R05274, EC 1.14.13.82). Catalysed by vanillate monooxygenase: GO999_23120; vanillate monooxygenase ferredoxin subunit: GO999_23125.
  D-Fructose <=> D-Fructose 1-phosphate. Protein N(pi)-phospho-L-histidine + D-Fructose <=> Protein histidine + D-Fructose 1-phosphate (R03232, EC 2.7.1.202). Catalysed by fructose PTS system EIIBC or EIIC component: GO999_02635.
  2-Carboxy-2,5-dihydro-5-oxofuran-2-acetate <=> 3-Carboxy-cis,cis-muconate (R03307, EC 5.5.1.2). Catalysed by 3-carboxy-cis,cis-muconate cycloisomerase: GO999_05610.
  2-Carboxy-2,5-dihydro-5-oxofuran-2-acetate <=> 2-Oxo-2,3-dihydrofuran-5-acetate. 2-Carboxy-2,5-dihydro-5-oxofuran-2-acetate <=> 2-Oxo-2,3-dihydrofuran-5-acetate + CO2 (R03470, EC 4.1.1.44). Catalysed by 4-carboxymuconolactone decarboxylase: GO999_05495, pcaC (GO999_05620), GO999_13445, GO999_13515, GO999_21260.
  3-Hydroxy-3-(4-methylpent-3-en-1-yl)glutaryl-CoA <=> 7-Methyl-3-oxo-6-octenoyl-CoA. 3-Hydroxy-3-(4-methylpent-3-en-1-yl)glutaryl-CoA <=> 7-Methyl-3-oxo-6-octenoyl-CoA + Acetate (R08090, EC 4.1.3.4). Catalysed by hydroxymethylglutaryl-CoA lyase: GO999_15460.
  7-Methyl-3-oxo-6-octenoyl-CoA <=> 5-Methylhex-4-enoyl-CoA + Acetyl-CoA. 7-Methyl-3-oxo-6-octenoyl-CoA + CoA <=> 5-Methylhex-4-enoyl-CoA + Acetyl-CoA (R08091, EC 2.3.1.16). Catalysed by acetyl-CoA acyltransferase: GO999_14290.
  (2E)-5-Methylhexa-2,4-dienoyl-CoA <=> 3-Hydroxy-5-methylhex-4-enoyl-CoA. (2E)-5-Methylhexa-2,4-dienoyl-CoA + H2O <=> 3-Hydroxy-5-methylhex-4-enoyl-CoA (R08093, EC 4.2.1.17). Catalysed by enoyl-CoA hydratase: GO999_02570.
  5-Methyl-3-oxo-4-hexenoyl-CoA <=> 3-Methylcrotonyl-CoA. 5-Methyl-3-oxo-4-hexenoyl-CoA + CoA <=> 3-Methylcrotonyl-CoA + Acetyl-CoA (R08095, EC 2.3.1.16). Catalysed by acetyl-CoA acyltransferase: GO999_14290.
  O-Phospho-L-serine <=> 3-Phosphonooxypyruvate. O-Phospho-L-serine + 2-Oxoglutarate <=> 3-Phosphonooxypyruvate + L-Glutamate (R04173, EC 2.6.1.52). Catalysed by phosphoserine aminotransferase: serC (GO999_11895).
  2,3,4,5-Tetrahydrodipicolinate <=> (2S,4S)-4-Hydroxy-2,3,4,5-tetrahydrodipicolinate. 2,3,4,5-Tetrahydrodipicolinate + NAD+ + H2O <=> (2S,4S)-4-Hydroxy-2,3,4,5-tetrahydrodipicolinate + NADH + H+ (R04198, EC 1.17.1.8). Catalysed by 4-hydroxy-tetrahydrodipicolinate reductase: dapB (GO999_03225).
  2,3,4,5-Tetrahydrodipicolinate <=> (2S,4S)-4-Hydroxy-2,3,4,5-tetrahydrodipicolinate. 2,3,4,5-Tetrahydrodipicolinate + NADP+ + H2O <=> (2S,4S)-4-Hydroxy-2,3,4,5-tetrahydrodipicolinate + NADPH + H+ (R04199, EC 1.17.1.8). Catalysed by 4-hydroxy-tetrahydrodipicolinate reductase: dapB.
  Protoanemonin <=> cis-Acetylacrylate. Protoanemonin + H2O <=> cis-Acetylacrylate (R05510, EC 3.1.1.45). Catalysed by carboxymethylenebutenolidase: GO999_05725, GO999_20580.
  2,3,4,5-Tetrahydrodipicolinate <=> N-Succinyl-2-L-amino-6-oxoheptanedioate. Succinyl-CoA + 2,3,4,5-Tetrahydrodipicolinate + H2O <=> CoA + N-Succinyl-2-L-amino-6-oxoheptanedioate (R04365, EC 2.3.1.117). Catalysed by 2,3,4,5-tetrahydropyridine-2,6-dicarboxylate N-succinyltransferase: dapD (GO999_09395).
  N-Succinyl-LL-2,6-diaminoheptanedioate <=> N-Succinyl-2-L-amino-6-oxoheptanedioate. N-Succinyl-LL-2,6-diaminoheptanedioate + 2-Oxoglutarate <=> N-Succinyl-2-L-amino-6-oxoheptanedioate + L-Glutamate (R04475, EC 2.6.1.17). Catalysed by acetylornithine/N-succinyldiaminopimelate aminotransferase: GO999_04490; N-succinyldiaminopimelate aminotransferase: GO999_09390.
  cis-4-Carboxymethylenebut-2-en-4-olide <=> 2-Maleylacetate. cis-4-Carboxymethylenebut-2-en-4-olide + H2O <=> 2-Maleylacetate (R03893, EC 3.1.1.45). Catalysed by carboxymethylenebutenolidase: GO999_05725, GO999_20580.
  Chloroacetaldehyde <=> Chloroacetic acid. Chloroacetaldehyde + NAD+ + H2O <=> Chloroacetic acid + NADH + H+ (R05286, EC 1.2.1.3). Catalysed by aldehyde dehydrogenase (NAD+): GO999_05170, GO999_09055.
  Chloroacetic acid <=> Glycolate. Chloroacetic acid + H2O <=> Glycolate + Hydrochloric acid (R05287, EC 3.8.1.2, 3.8.1.3). Catalysed by 2-haloacid dehalogenase: GO999_09550; haloacetate dehalogenase: GO999_15485.
  trans-3-Chloro-2-propene-1-ol <=> trans-3-Chloroallyl aldehyde. trans-3-Chloro-2-propene-1-ol + NAD+ <=> trans-3-Chloroallyl aldehyde + NADH + H+ (R05233, EC 1.1.1.1). Catalysed by S-(hydroxymethyl)glutathione dehydrogenase / alcohol dehydrogenase: GO999_13605; alcohol dehydrogenase, propanol-preferring: adhP, GO999_07305.
  trans-3-Chloroallyl aldehyde <=> trans-3-Chloroacrylic acid. trans-3-Chloroallyl aldehyde + H2O <=> trans-3-Chloroacrylic acid + 2 H+ (R05237, EC 1.2.1.3). Catalysed by aldehyde dehydrogenase (NAD+): GO999_05170, GO999_09055.
  cis-3-Chloro-2-propene-1-ol <=> cis-3-Chloroallyl aldehyde. cis-3-Chloro-2-propene-1-ol + NAD+ <=> cis-3-Chloroallyl aldehyde + NADH + H+ (R05234, EC 1.1.1.1). Catalysed by S-(hydroxymethyl)glutathione dehydrogenase / alcohol dehydrogenase: GO999_13605; alcohol dehydrogenase, propanol-preferring: adhP, GO999_07305.
  cis-3-Chloroallyl aldehyde <=> cis-3-Chloroacrylic acid. cis-3-Chloroallyl aldehyde + H2O <=> cis-3-Chloroacrylic acid + 2 H+ (R05238, EC 1.2.1.3). Catalysed by aldehyde dehydrogenase (NAD+): GO999_05170, GO999_09055.
  Fluorene <=> Fluoren-9-ol. Fluorene + Oxygen + NADH + H+ <=> Fluoren-9-ol + NAD+ + H2O (R05422, EC 1.14.12.12, 1.14.12.-). Catalysed by naphthalene 1,2-dioxygenase ferredoxin component: GO999_11030; naphthalene 1,2-dioxygenase ferredoxin reductase component: GO999_11015.
  Fluorene <=> (+)-(3S,4R)-cis-3,4-Dihydroxy-3,4-dihydrofluorene. Fluorene + Oxygen + NADH + H+ <=> (+)-(3S,4R)-cis-3,4-Dihydroxy-3,4-dihydrofluorene + NAD+ (R05423, EC 1.14.12.12). Catalysed by naphthalene 1,2-dioxygenase ferredoxin component: GO999_11030; naphthalene 1,2-dioxygenase ferredoxin reductase component: GO999_11015.
  Ethylbenzene <=> Styrene. Ethylbenzene <=> Styrene + 2 H+ (R05424, EC 1.14.12.12). Catalysed by naphthalene 1,2-dioxygenase ferredoxin component: GO999_11030; naphthalene 1,2-dioxygenase ferredoxin reductase component: GO999_11015.
  Ethylbenzene <=> (S)-1-Phenylethanol. Ethylbenzene + Oxygen + NADH + H+ <=> (S)-1-Phenylethanol + NAD+ + H2O (R05425, EC 1.14.12.12). Catalysed by naphthalene 1,2-dioxygenase ferredoxin component: GO999_11030; naphthalene 1,2-dioxygenase ferredoxin reductase component: GO999_11015.
  Acetophenone <=> 2-Hydroxyacetophenone. 2 Acetophenone + Oxygen <=> 2 2-Hydroxyacetophenone (R05427, EC 1.14.12.12). Catalysed by naphthalene 1,2-dioxygenase ferredoxin component: GO999_11030; naphthalene 1,2-dioxygenase ferredoxin reductase component: GO999_11015.
  Benzoylacetyl-CoA <=> Benzoyl-CoA. Benzoylacetyl-CoA + CoA <=> Benzoyl-CoA + Acetyl-CoA (R05506, EC 2.3.1.16). Catalysed by acetyl-CoA acyltransferase: GO999_14290.
  (S)-1-Phenylethanol <=> Acetophenone. (S)-1-Phenylethanol + Oxygen + NADH + H+ <=> Acetophenone + NAD+ + 2 H2O (R05426, EC 1.14.12.12). Catalysed by naphthalene 1,2-dioxygenase ferredoxin component: GO999_11030; naphthalene 1,2-dioxygenase ferredoxin reductase component: GO999_11015.
  3-(3-Hydroxyphenyl)propanoic acid <=> 3-(2,3-Dihydroxyphenyl)propanoate. 3-(3-Hydroxyphenyl)propanoic acid + Oxygen + NADH + H+ <=> 3-(2,3-Dihydroxyphenyl)propanoate + H2O + NAD+ (R06786, EC 1.14.13.127). Catalysed by 3-(3-hydroxy-phenyl)propionate hydroxylase: GO999_17595.
  Lactoyl-CoA <=> (S)-Lactate. Lactoyl-CoA + Acetate <=> (S)-Lactate + Acetyl-CoA (R05508, EC 2.8.3.1). Catalysed by propionate CoA-transferase: GO999_14310.
  cis-2-Chloro-4-carboxymethylenebut-2-en-1,4-olide <=> 2-Chloromaleylacetate. cis-2-Chloro-4-carboxymethylenebut-2-en-1,4-olide + H2O <=> 2-Chloromaleylacetate (R05511, EC 3.1.1.45). Catalysed by carboxymethylenebutenolidase: GO999_05725, GO999_20580.
  trans-4-Carboxymethylenebut-2-en-4-olide <=> 2-Maleylacetate. trans-4-Carboxymethylenebut-2-en-4-olide + H2O <=> 2-Maleylacetate (R06838, EC 3.1.1.45). Catalysed by carboxymethylenebutenolidase: GO999_05725, GO999_20580.
  Ferulate <=> Feruloyl-CoA. Ferulate + CoA + ATP <=> Feruloyl-CoA + Products of ATP breakdown (R05744, EC 6.2.1.34). Catalysed by trans-feruloyl-CoA synthase: GO999_23145.
  (4S,7R)-4-Isopropenyl-7-methyl-2-oxo-oxepanone <=> (3S)-6-Hydroxy-3-isopropenyl-heptanoate. (4S,7R)-4-Isopropenyl-7-methyl-2-oxo-oxepanone + H2O <=> (3S)-6-Hydroxy-3-isopropenyl-heptanoate (R06392, EC 3.1.1.83). Catalysed by epsilon-lactone hydrolase: GO999_14470.
  2,5-Dichloro-carboxymethylenebut-2-en-4-olide <=> 2,5-Dichloro-4-oxohex-2-enedioate. 2,5-Dichloro-carboxymethylenebut-2-en-4-olide + H2O <=> 2,5-Dichloro-4-oxohex-2-enedioate (R06835, EC 3.1.1.45). Catalysed by carboxymethylenebutenolidase: GO999_05725, GO999_20580.
  1-Methylnaphthalene <=> cis-1,2-Dihydroxy-1,2-dihydro-8-methylnaphthalene. 1-Methylnaphthalene + Oxygen + NADH + H+ <=> cis-1,2-Dihydroxy-1,2-dihydro-8-methylnaphthalene + NAD+ (R06909, EC 1.14.12.12). Catalysed by naphthalene 1,2-dioxygenase ferredoxin component: GO999_11030; naphthalene 1,2-dioxygenase ferredoxin reductase component: GO999_11015.
  1-Hydroxymethylnaphthalene <=> 1-Naphthaldehyde. 1-Hydroxymethylnaphthalene + NAD+ <=> 1-Naphthaldehyde + NADH + H+ (R06917, EC 1.1.1.1). Catalysed by S-(hydroxymethyl)glutathione dehydrogenase / alcohol dehydrogenase: GO999_13605; alcohol dehydrogenase, propanol-preferring: adhP, GO999_07305.
  (2-Naphthyl)methanol <=> 2-Naphthaldehyde. (2-Naphthyl)methanol + NAD+ <=> 2-Naphthaldehyde + NADH + H+ (R06927, EC 1.1.1.1). Catalysed by S-(hydroxymethyl)glutathione dehydrogenase / alcohol dehydrogenase: GO999_13605; alcohol dehydrogenase, propanol-preferring: adhP, GO999_07305.
  (2-Naphthyl)methanol <=> cis-1,2-Dihydroxy-1,2-dihydro-7-hydroxymethylnaphthalene. (2-Naphthyl)methanol + Oxygen + NADH + H+ <=> cis-1,2-Dihydroxy-1,2-dihydro-7-hydroxymethylnaphthalene + NAD+ (R06930, EC 1.14.12.12). Catalysed by naphthalene 1,2-dioxygenase ferredoxin component: GO999_11030; naphthalene 1,2-dioxygenase ferredoxin reductase component: GO999_11015.
  2-Methylnaphthalene <=> cis-1,2-Dihydroxy-1,2-dihydro-7-methylnaphthalene. 2-Methylnaphthalene + Oxygen + NADH + H+ <=> cis-1,2-Dihydroxy-1,2-dihydro-7-methylnaphthalene + NAD+ (R06937, EC 1.14.12.12). Catalysed by naphthalene 1,2-dioxygenase ferredoxin component: GO999_11030; naphthalene 1,2-dioxygenase ferredoxin reductase component: GO999_11015.
  Phenylacetonitrile <=> Phenylacetic acid. Phenylacetonitrile + 2 H2O <=> Phenylacetic acid + Ammonia (R07855, EC 3.5.5.1). Catalysed by nitrilase: GO999_08745.
  Anthracene <=> Anthracene-cis-1,2-dihydrodiol. Anthracene + Oxygen + NADH + H+ <=> Anthracene-cis-1,2-dihydrodiol + NAD+ (R07704, EC 1.14.12.12). Catalysed by naphthalene 1,2-dioxygenase ferredoxin component: GO999_11030; naphthalene 1,2-dioxygenase ferredoxin reductase component: GO999_11015.
  Nitrobenzene <=> Catechol. Nitrobenzene + Oxygen + NADH + H+ <=> Catechol + Nitrite + NAD+ (R07706, EC 1.14.12.23). Catalysed by naphthalene 1,2-dioxygenase ferredoxin component: GO999_11030; naphthalene 1,2-dioxygenase ferredoxin reductase component: GO999_11015.
  Benzonitrile <=> Benzoate. Benzonitrile + 2 H2O <=> Benzoate + Ammonia (R05591, EC 3.5.5.1). Catalysed by nitrilase: GO999_08745.
  Trinitrotoluene <=> 4-Hydroxylamino-2,6-dinitrotoluene. Trinitrotoluene + 2 NADPH + 2 H+ <=> 4-Hydroxylamino-2,6-dinitrotoluene + 2 NADP+ + H2O (R08014, EC 1.-.-.-). Catalysed by N-ethylmaleimide reductase: nemA (GO999_10410), nemA (GO999_22435), GO999_24285.
  Trinitrotoluene <=> 4-Hydroxylamino-2,6-dinitrotoluene. Trinitrotoluene + 2 NADH + 2 H+ <=> 4-Hydroxylamino-2,6-dinitrotoluene + 2 NAD+ + H2O (R08017, EC 1.-.-.-). Catalysed by N-ethylmaleimide reductase: nemA, GO999_24285.
  Trinitrotoluene <=> 2-Hydroxylamino-4,6-dinitrotoluene. Trinitrotoluene + 2 NADH + 2 H+ <=> 2-Hydroxylamino-4,6-dinitrotoluene + 2 NAD+ + H2O (R08042, EC 1.-.-.-). Catalysed by N-ethylmaleimide reductase: nemA, GO999_24285.
  5-Fluoromuconolactone <=> 2-Maleylacetate. 5-Fluoromuconolactone + H2O <=> 2-Maleylacetate + Hydrofluoric acid (R08120, EC 3.1.1.45). Catalysed by carboxymethylenebutenolidase: GO999_05725, GO999_20580.
  4-Fluoromuconolactone <=> 2-Maleylacetate. 4-Fluoromuconolactone + H2O <=> 2-Maleylacetate + Hydrofluoric acid (R08121, EC 3.1.1.45). Catalysed by carboxymethylenebutenolidase: GO999_05725, GO999_20580.
  2,3,5-Trichlorodienelactone <=> 2,3,5-Trichloromaleylacetate. 2,3,5-Trichlorodienelactone + H2O <=> 2,3,5-Trichloromaleylacetate (R09136, EC 3.1.1.45). Catalysed by carboxymethylenebutenolidase: GO999_05725, GO999_20580.
  Benzo[a]pyrene <=> Benzo[a]pyrene-cis-9,10-dihydrodiol. Benzo[a]pyrene + Oxygen + NADH + H+ <=> Benzo[a]pyrene-cis-9,10-dihydrodiol + NAD+ (R09159, EC 1.14.12.12). Catalysed by naphthalene 1,2-dioxygenase ferredoxin component: GO999_11030; naphthalene 1,2-dioxygenase ferredoxin reductase component: GO999_11015.
  3-Chloro-2-methyldienelactone <=> 3-Chloro-2-methylmaleylacetate. 3-Chloro-2-methyldienelactone + H2O <=> 3-Chloro-2-methylmaleylacetate (R09220, EC 3.1.1.45). Catalysed by carboxymethylenebutenolidase: GO999_05725, GO999_20580.
  2-Chloro-5-methyl-cis-dienelactone <=> 2-Chloro-5-methylmaleylacetate. 2-Chloro-5-methyl-cis-dienelactone + H2O <=> 2-Chloro-5-methylmaleylacetate (R09222, EC 3.1.1.45). Catalysed by carboxymethylenebutenolidase: GO999_05725, GO999_20580.
  2,4-Dinitrotoluene <=> 4-Methyl-5-nitrocatechol. 2,4-Dinitrotoluene + NADH + Oxygen + H+ <=> 4-Methyl-5-nitrocatechol + NAD+ + Nitrite (R09233, EC 1.14.12.24). Catalysed by naphthalene 1,2-dioxygenase ferredoxin component: GO999_11030; naphthalene 1,2-dioxygenase ferredoxin reductase component: GO999_11015.
  3-Hydroxyaminophenol <=> Aminohydroquinone (R06988, EC 5.4.4.3). Catalysed by 3-(hydroxyamino)phenol mutase: glnA (GO999_10125).
  3-Hydroxyaminophenol <=> 4-Aminocatechol (R09284, EC 5.4.4.3). Catalysed by 3-(hydroxyamino)phenol mutase: glnA.
  1D-chiro-Inositol <=> 1-Keto-D-chiro-inositol. 1D-chiro-Inositol + NAD+ <=> 1-Keto-D-chiro-inositol + NADH + H+ (R09951, EC 1.1.1.369). Catalysed by myo-inositol 2-dehydrogenase / D-chiro-inositol 1-dehydrogenase: GO999_10185.
  1-Keto-D-chiro-inositol <=> 2,4,6/3,5-Pentahydroxycyclohexanone (R09952, EC 5.3.99.11). Catalysed by 2-keto-myo-inositol isomerase: GO999_10190.
  Methanesulfonic acid <=> Sulfite. Methanesulfonic acid + Reduced FMN + Oxygen <=> FMN + Sulfite + H2O + Formaldehyde (R10206, EC 1.14.14.34, 1.14.14.5). Catalysed by FMN reductase: ssuE (GO999_09680); alkanesulfonate monooxygenase: ssuD (GO999_09670).
  Resorcinol <=> Benzene-1,2,4-triol. Resorcinol + FADH2 + Oxygen <=> Benzene-1,2,4-triol + FAD + H2O (R11348, EC 1.14.14.27). Catalysed by resorcinol 4-hydroxylase (FADH2): GO999_24240.
  3,24-Dioxocholest-4-en-26-oyl-CoA <=> 3-Oxochol-4-en-24-oyl-CoA. 3,24-Dioxocholest-4-en-26-oyl-CoA + CoA <=> 3-Oxochol-4-en-24-oyl-CoA + Propanoyl-CoA (R13467, EC 2.3.1.16). Catalysed by acetyl-CoA acyltransferase: GO999_14290.
  3,22-Dioxochol-4-en-24-oyl-CoA <=> 3-Oxopregnene-20-carboxyl-CoA. 3,22-Dioxochol-4-en-24-oyl-CoA + CoA <=> 3-Oxopregnene-20-carboxyl-CoA + Acetyl-CoA (R13471, EC 2.3.1.16). Catalysed by acetyl-CoA acyltransferase: GO999_14290.
  3-[(3aS,4S,5R,7aS)-5-Hydroxy-7a-methyl-1-oxooctahydro-1H-inden-4-yl]-3-oxopropanoyl-CoA <=> (3aS,4S,5R,7aS)-5-Hydroxy-7a-methyl-1-oxooctahydro-1H-indene-4-carboxyl-CoA + Acetyl-CoA. 3-[(3aS,4S,5R,7aS)-5-Hydroxy-7a-methyl-1-oxooctahydro-1H-inden-4-yl]-3-oxopropanoyl-CoA + CoA <=> (3aS,4S,5R,7aS)-5-Hydroxy-7a-methyl-1-oxooctahydro-1H-indene-4-carboxyl-CoA + Acetyl-CoA (R13479, EC 2.3.1.16). Catalysed by acetyl-CoA acyltransferase: GO999_14290.
  9-Carboxy-6-methyl-3,7-dioxononanoyl-CoA <=> 7-Carboxy-4-methyl-5-oxoheptanoyl-CoA. 9-Carboxy-6-methyl-3,7-dioxononanoyl-CoA + CoA <=> 7-Carboxy-4-methyl-5-oxoheptanoyl-CoA + Acetyl-CoA (R13483, EC 2.3.1.16). Catalysed by acetyl-CoA acyltransferase: GO999_14290.
  4-Nitrobenzoate <=> 4-Hydroxylaminobenzoate. 4-Nitrobenzoate + 2 NADPH + 2 H+ <=> 4-Hydroxylaminobenzoate + 2 NADP+ + H2O (R13557, EC 1.7.1.-). Catalysed by 4-nitrobenzoate reductase: GO999_07815.

Other genes on the map
  fdx (GO999_11360): ISC system 2Fe-2S type ferredoxin [K04755]
  GO999_23135: p-hydroxycinnamoyl CoA hydratase/lyase [K18383; EC 4.1.2.61]

Modules complete in this genome
  Pentose phosphate pathway, non-oxidative phase, fructose-6P => ribose-5P (M00007)
  Entner-Doudoroff pathway, glucose-6P => glyceraldehyde-3P + pyruvate (M00008)
  Dissimilatory nitrate reduction, nitrate => ammonia (M00530)
  Sulfur oxidation, SOX system, thiosulfate => sulfate (M00595)
  CAM (Crassulacean acid metabolism), dark (M00168)
  Salicylate degradation, salicylate => gentisate (M00638)
  Sulfide oxidation, sulfide => sulfur (M00985)
  Methylcitrate cycle (M00982)
